One subsystem of AGORA2 Streptococcus pneumoniae GA05248, a genome-scale metabolic model of Streptococcus pneumoniae GA05248, version 2.01: 9 reactions and 9 genes.

reaction | equation | compartment | EC | gene rule | PMID
acyl-carrier protein synthase | apoprotein + CoA → acyl carrier protein + H+ + adenosine 3,5-bismonophosphate(4-) | cytosol | 2.7.8.7 | CN49_RS11070 | -
2 dehydropantoate 2 reductase | 2-Dehydropantoate + H+ + NADPH ⇌ NADP+ + (R)-Pantoate | cytosol | 1.1.1.169 | CN49_RS05175 | -
Pantothenate Kinase | ATP + (R)-Pantothenate → D-4-Phosphopantothenate + ADP + H+ | cytosol | 2.7.1.33 | 760749.3.611_7.peg | -
Phosphopantothenate-Cysteine Ligase | D-4-Phosphopantothenate + ATP + L-cysteine → N-((R)-4-Phosphopantothenoyl)-L-cysteine + AMP + H+ + Diphosphate | cytosol | 6.3.2.-, 6.3.2.5 | CN49_RS07840 | -
Phosphopantothenoylcysteine Decarboxylase | N-((R)-4-Phosphopantothenoyl)-L-cysteine + H+ → CO2 + Pantetheine 4-phosphate | cytosol | 4.1.1.36 | 760749.3.956.peg | -
Phosphopantetheine Adenylyltransferase (Ec 2.7.7.3) | ATP + H+ + Pantetheine 4-phosphate → Dephospho-CoA + Diphosphate | cytosol | - | 760749.3.1945_15.peg or 760749.3.1946_15.peg | -
Dephospho Coenzyme A Kinase | ATP + Dephospho-CoA → ADP + CoA + H+ | cytosol | 2.7.1.24 | 760749.3.740_12.peg | -
ATP:Pantothenate 4-Phosphotransferase | ATP + pantetheine ⇌ ADP + H+ + Pantetheine 4-phosphate | cytosol | 2.7.1.33 | 760749.3.611_7.peg | -
(R)-4-Phosphopantothenate:L-Cysteine Ligase Ec:6.3.2.5 | D-4-Phosphopantothenate + CTP + L-cysteine → N-((R)-4-Phosphopantothenoyl)-L-cysteine + CMP + H+ + Diphosphate | cytosol | 6.3.2.5 | 760749.3.955.peg | -

Genes: CN49_RS11070, 760749.3.740_12.peg, CN49_RS05175, 760749.3.611_7.peg, 760749.3.956.peg, CN49_RS07840, 760749.3.1945_15.peg, 760749.3.1946_15.peg, 760749.3.955.peg

Subsystem: CoA synthesis